1496.3073.PATRIC.KEGGprot.bhi (csbl/cdifficile_diet_interactions): Glucosinolate biosynthesis
Organism: an organism or community that the file does not name
6 reactions and 1 gene.
The model file names no subsystems; reactions are grouped by the subsystem or pathway that their identifiers have in BiGG, VMH, KEGG or MetaCyc, so a group may be only a fragment of its pathway.
Gene identifiers with a prefix, such as cdf:CD630_09900, appear to be sequence matches in KEGG and can belong to other species.

1. 2-(2'-methylthio)ethylmalate hydroxymutase (rxn13975_c), EC 5.4.4.-
   2-(2'-Methylthio)ethylmalate <-> 3-(2'-Methylthio)ethylmalate  (cytosol)
   Genes: cdf:CD630_09900

2. 2-(3'-methylthio)heptylmalate hydroxymutase (rxn14156_c), EC 5.4.4.-
   2-(7'-Methylthio)heptylmalate <-> 3-(7'-Methylthio)heptylmalate  (cytosol)
   Genes: cdf:CD630_09900

3. 2-(3'-methylthio)butylmalate hydroxymutase (rxn14059_c), EC 5.4.4.-
   2-(4'-Methylthio)butylmalate <-> 3-(4'-Methylthio)butylmalate  (cytosol)
   Genes: cdf:CD630_09900

4. 2-(3'-methylthio)pentylmalate hydroxymutase (rxn14278_c), EC 5.4.4.-
   2-(5'-Methylthio)pentylmalate <-> 3-(5'-Methylthio)pentylmalate  (cytosol)
   Genes: cdf:CD630_09900

5. 2-(3'-methylthio)hexylmalate hydroxymutase (rxn13995_c), EC 5.4.4.-
   2-(6'-Methylthio)hexylmalate <-> 3-(6'-Methylthio)hexylmalate  (cytosol)
   Genes: cdf:CD630_09900

6. 2-(3'-methylthio)propylmalate hydroxymutase (rxn14248_c), EC 5.4.4.-
   2-(3'-Methylthio)propylmalate <-> 3-(3'-Methylthio)propylmalate  (cytosol)
   Genes: cdf:CD630_09900